Cell wall biosynthesis in Escherichia coli DEC14A
Subsystem of AGORA2 Escherichia coli DEC14A, a genome-scale metabolic model of Escherichia coli DEC14A, version 2.01. It holds 39 reactions and 37 genes.

1. R07384
   CMP + 2 H+ + Plasmenylethanolamine <=> 1-Alkenyl-2-acylglycerol + CDP-ethanolamine(1-)  (cytosol)
   Genes: WP_000964131.1 or BE34_RS21585

2. Ethanolamine ammonia-lyase, EC 4.3.1.7
   Ethanolamine => Acetaldehyde + Ammonium  (cytosol)
   Genes: (WP_000769961.1 or BE34_RS10240) or (BE34_RS10245 or WP_000372364.1) or (BE34_RS16575 or WP_000423729.1)

3. Ethanolamine phosphorylase, EC 4.99.1.-
   Ethanolamine + phosphate => (2-Aminoethyl)phosphonate + Hydrogen peroxide  (cytosol)
   Genes: BE34_RS05680

4. glucosamine-1-phosphate N-acetyltransferase, EC 2.3.1.157
   Acetyl-CoA + D-Glucosamine 1-phosphate => N-Acetyl-D-glucosamine 1-phosphate + CoA + H+  (cytosol)
   Genes: 868201.3.4198_5_4.peg

5. glutamine synthetase (uaaAgld), EC 6.3.1.2
   ATP + Ammonium + Undecaprenyl-diphospho-N-acetylmuramoyl-(N-acetylglucosamine)-L-alanyl-D-glutamyl-L-lysyl-D-alanyl-D-alanine => ADP + H+ + phosphate + Undecaprenyl-diphospho-N-acetylmuramoyl-(N-acetylglucosamine)-L-alanyl-D-glutaminyl-L-lysyl-D-alanyl-D-alanine  (cytosol)
   Genes: BE34_RS03590

6. 3-hydroxybutyryl-CoA dehydrogenase, EC 1.1.1.157
   3-hydroxyadipyl-CoA + NAD+ => 2 H+ + NADH + 3-Oxoadipyl-CoA  (cytosol)

7. Hexadecanoyl(palmitoyl)-glycerol-3-phosphate O-acyltransferase
   Glycerol 3-phosphate + fa6coa,Iso-C16:0 CoA Isohexadecanoyl-CoA <=> 1-hexadecanoyl-sn-glycerol 3-phosphate + CoA  (cytosol)
   Genes: (WP_001272796.1 or BE34_RS02205) or (BE34_RS16775 and BE34_RS07120)

8. phosphoglucosamine mutase, EC 5.4.2.10
   D-Glucosamine 1-phosphate <=> D-Glucosamine 6-phosphate  (cytosol)
   Genes: 868201.3.3429_3.peg

9. Stearoyl-glycerol-3-phosphate O-acyltransferase
   Glycerol 3-phosphate + Stearoyl-CoA (n-C18:0CoA) => 1-octadecanoyl-sn-glycerol 3-phosphate + CoA  (cytosol)
   Genes: (BE34_RS02205 or WP_001272796.1) or (BE34_RS07120 and BE34_RS16775)

10. Tetradecanoyl-CoA(myristoyl)-glycerol-3-phosphate O-acyltransferase
   Glycerol 3-phosphate + Tetradecanoyl-CoA (n-C14:0CoA) <=> 1-tetradecanoyl-sn-glycerol 3-phosphate + CoA  (cytosol)
   Genes: (BE34_RS02205 or WP_001272796.1) or (BE34_RS16775 and BE34_RS07120)

11. dTDP-4-amino-4,6-dideoxy-D-glucose transaminase, EC 2.6.1.59
   dTDP-4-dehydro-6-deoxy-alpha-D-glucose(2-) + L-glutamate => 2-Oxoglutarate + dTDP-4-amino-4,6-dideoxy-D-galactose  (cytosol)
   Genes: BE34_RS03220

12. dTDP-4-amino-4,6-dideoxy-D-glucose acetyltransferase, EC 2.3.1.210
   Acetyl-CoA + dTDP-4-amino-4,6-dideoxy-D-galactose => CoA + dTDP-4-acetamido-4,6-dideoxy-D-galactose + H+  (cytosol)
   Genes: BE34_RS03215

13. DTDP-4-Dehydrorhamnose 3, 5-Epimerase, EC 5.1.3.13
   dTDP-4-dehydro-6-deoxy-alpha-D-glucose(2-) => dTDP-4-dehydro-6-deoxy-L-mannose(2-)  (cytosol)

14. myristoyl-lipoteichoic acid synthesis (n=24), linked, N-acetylglucosamine substituted, EC 2.7.8.-
   Myristoyllipoteichoic acid (n=24), linked, unsubstituted + 24 UDP-N-acetyl-alpha-D-glucosamine(2-) <=> 24 H+ + Myristoyllipoteichoic acid (n=24), linked, N-acetyl-D-glucosamine + 24 UDP  (cytosol)
   Genes: BE34_RS03185

15. palmitoyl-lipoteichoic acid synthesis (n=24), linked, N-acetylglucosamine substituted, EC 2.7.8.-
   Palmitoyllipoteichoic acid (n=24), linked, unsubstituted + 24 UDP-N-acetyl-alpha-D-glucosamine(2-) <=> 24 H+ + Palmitoyllipoteichoic acid (n=24), linked, N-acetyl-D-glucosamine + 24 UDP  (cytosol)
   Genes: BE34_RS03185

16. stearoyl-lipoteichoic acid synthesis (n=24), linked, N-acetylglucosamine substituted, EC 2.7.8.-
   Stearoyllipoteichoic acid (n=24), linked, unsubstituted + 24 UDP-N-acetyl-alpha-D-glucosamine(2-) <=> 24 H+ + Stearoyllipoteichoic acid (n=24), linked, N-acetyl-D-glucosamine + 24 UDP  (cytosol)
   Genes: BE34_RS03185

17. anteisopentadecanoyl-lipoteichoic acid synthesis (n=24), linked, N-acetylglucosamine substituted, EC 2.7.8.-
   Anteisopentadecanoyllipoteichoic acid (n=24), linked, unsubstituted + 24 UDP-N-acetyl-alpha-D-glucosamine(2-) <=> Anteisopentadecanoyllipoteichoic acid (n=24), linked, N-acetyl-D-glucosamine + 24 H+ + 24 UDP  (cytosol)
   Genes: BE34_RS03185

18. anteisoheptadecanoyl-lipoteichoic acid synthesis (n=24), linked, N-acetylglucosamine substituted, EC 2.7.8.-
   Anteisoheptadecanoyllipoteichoic acid (n=24), linked, unsubstituted + 24 UDP-N-acetyl-alpha-D-glucosamine(2-) <=> Anteisoheptadecanoyllipoteichoic acid (n=24), linked, N-acetyl-D-glucosamine + 24 H+ + 24 UDP  (cytosol)
   Genes: BE34_RS03185

19. isotetradecanoyl-lipoteichoic acid synthesis (n=24), linked, N-acetylglucosamine substituted, EC 2.7.8.-
   Isotetradecanoyllipoteichoic acid (n=24), linked, unsubstituted + 24 UDP-N-acetyl-alpha-D-glucosamine(2-) <=> 24 H+ + Isotetradecanoyllipoteichoic acid (n=24), linked, N-acetyl-D-glucosamine + 24 UDP  (cytosol)
   Genes: BE34_RS03185

20. isopentadecanoyl-lipoteichoic acid synthesis (n=24), linked, N-acetylglucosamine substituted, EC 2.7.8.-
   Isopentadecanoyllipoteichoic acid (n=24), linked, unsubstituted + 24 UDP-N-acetyl-alpha-D-glucosamine(2-) <=> 24 H+ + Isopentadecanoyllipoteichoic acid (n=24), linked, N-acetyl-D-glucosamine + 24 UDP  (cytosol)
   Genes: BE34_RS03185

21. isohexadecanoyl-lipoteichoic acid synthesis (n=24), linked, N-acetylglucosamine substituted, EC 2.7.8.-
   Isohexadecanoyllipoteichoic acid (n=24), linked, unsubstituted + 24 UDP-N-acetyl-alpha-D-glucosamine(2-) <=> 24 H+ + Isohexadecanoyllipoteichoic acid (n=24), linked, N-acetyl-D-glucosamine + 24 UDP  (cytosol)
   Genes: BE34_RS03185

22. isoheptadecanoyl-lipoteichoic acid synthesis (n=24), linked, N-acetylglucosamine substituted, EC 2.7.8.-
   Isoheptadecanoyllipoteichoic acid (n=24), linked, unsubstituted + 24 UDP-N-acetyl-alpha-D-glucosamine(2-) <=> 24 H+ + Isoheptadecanoyllipoteichoic acid (n=24), linked, N-acetyl-D-glucosamine + 24 UDP  (cytosol)
   Genes: BE34_RS03185

23. UDP-N-acetylenolpyruvoylglucosamine reductase, EC 1.1.1.158
   H+ + NADPH + UDP-N-acetyl-3-O-(1-carboxyvinyl)-D-glucosamine => NADP+ + UDP-N-acetylmuramate  (cytosol)
   Genes: BE34_RS02560 or WP_001016695.1

24. UDP-N-acetylmuramoyl-L-alanine synthetase, EC 6.3.2.8
   L-alanine + ATP + UDP-N-acetylmuramate => ADP + H+ + phosphate + UDP-N-acetylmuramoyl-L-alanine  (cytosol)
   Genes: BE34_RS21565 or (WP_000919226.1 or WP_000044865.1)

25. UDP-N-acetylmuramoyl-L-alanyl-D-glutamate synthetase, EC 6.3.2.9
   ATP + D-Glutamate + UDP-N-acetylmuramoyl-L-alanine => ADP + H+ + phosphate + UDP-N-acetylmuramoyl-L-alanyl-D-glutamate  (cytosol)
   Genes: BE34_RS21580

26. UDP-N-acetylmuramoyl-L-alanyl-D-glutamate:L-lysine ligase
   ATP + L-lysine + UDP-N-acetylmuramoyl-L-alanyl-D-glutamate <=> ADP + H+ + phosphate + UDP-N-acetylmuramoyl-L-alanyl-alpha-D-glutamyl-L-lysine  (cytosol)
   Genes: WP_000192748.1 or BE34_RS08100

27. UDP-N-acetylmuramoyl-L-alanyl-D-glutamyl-meso-2,6-diaminopimelate synthetase, EC 6.3.2.13
   meso-2,6-Diaminoheptanedioate + ATP + UDP-N-acetylmuramoyl-L-alanyl-D-glutamate => ADP + H+ + phosphate + UDP-N-acetylmuramoyl-L-alanyl-D-gamma-glutamyl-meso-2,6-diaminopimelate  (cytosol)
   Genes: BE34_RS21595

28. UDP-N-acetylmuramoyl-L-alanyl-D-glutamyl-meso-2,6-diaminopimeloyl-D-alanyl-D-alanine synthetase, EC 6.3.2.15
   D-Alanyl-D-alanine + ATP + UDP-N-acetylmuramoyl-L-alanyl-D-gamma-glutamyl-meso-2,6-diaminopimelate => ADP + H+ + phosphate + UDP-N-acetylmuramoyl-L-alanyl-D-glutamyl-meso-2,6-diaminopimeloyl-D-alanyl-D-alanine  (cytosol)

29. phospho-N-acetylmuramoyl-pentapeptide-transferase (meso-2,6-diaminopimelate), EC 2.7.8.13
   Undecaprenyl phosphate + UDP-N-acetylmuramoyl-L-alanyl-D-glutamyl-meso-2,6-diaminopimeloyl-D-alanyl-D-alanine => Undecaprenyl-diphospho-N-acetylmuramoyl-L-alanyl-D-glutamyl-meso-2,6-diaminopimeloyl-D-alanyl-D-alanine + UMP  (cytosol)
   Genes: WP_000964131.1 or BE34_RS21585

30. UDP-N-acetylglucosamine-N-acetylmuramyl-(pentapeptide)pyrophosphoryl-undecaprenol N-acetylglucosamine transferase, EC 2.4.1.227
   UDP-N-acetyl-alpha-D-glucosamine(2-) + Undecaprenyl-diphospho-N-acetylmuramoyl-L-alanyl-D-glutamyl-meso-2,6-diaminopimeloyl-D-alanyl-D-alanine => H+ + Undecaprenyl-diphospho-N-acetylmuramoyl-(N-acetylglucosamine)-L-ala-D-glu-meso-2,6-diaminopimeloyl-D-ala-D-ala + UDP  (cytosol)
   Genes: WP_000016559.1 or BE34_RS21570

31. glutamine synthetase (uaagmda), EC 6.3.1.2
   ATP + Ammonium + Undecaprenyl-diphospho-N-acetylmuramoyl-(N-acetylglucosamine)-L-ala-D-glu-meso-2,6-diaminopimeloyl-D-ala-D-ala => ADP + H+ + phosphate + Undecaprenyl-diphospho-N-acetylmuramoyl-(N-acetylglucosamine)-L-alanyl-D-glutaminyl-meso-2,6-diaminopimeloyl-D-alanyl-D-alanine  (cytosol)
   Genes: BE34_RS03590

32. Peptidoglycan subunit synthesis
   Peptidoglycan polymer (n-1 subunits) + H+ + Undecaprenyl-diphospho-N-acetylmuramoyl-(N-acetylglucosamine)-L-ala-D-glu-meso-2,6-diaminopimeloyl-D-ala-D-ala => Peptidoglycan polymer (n subunits) + CO2 + Undecaprenyl diphosphate  (cytosol)
   Genes: BE34_RS21290 or BE34_RS05550

33. undecaprenyl-diphosphatase, EC 3.6.1.27
   H2O + Undecaprenyl diphosphate => H+ + phosphate + Undecaprenyl phosphate  (cytosol)
   Genes: WP_001305111.1 or BE34_RS07130 or WP_000892317.1

34. UDP-N-acetylglucosamine:undecaprenylphosphate N-acetylglucosamine -1-phosphate transferase, EC 2.7.8.33
   UDP-N-acetyl-alpha-D-glucosamine(2-) + Undecaprenyl phosphate => UMP + Undecaprenyl diphospho N-acetyl-glucosamine  (cytosol)
   Genes: BE34_RS03185

35. phospho-N-acetylmuramoyl-pentapeptide-transferase (gamma-glutamate), EC 2.7.8.13
   UDP-N-acetylmuramoyl-L-alanyl-gamma-D-glutamyl-L-lysyl-D-alanyl-D-alanine + Undecaprenyl phosphate => Undecaprenyl-diphospho-N-acetylmuramoyl-L-alanyl-gamma-D-glutamyl-L-lysyl-D-alanyl-D-alanine + UMP  (cytosol)
   Genes: WP_000964131.1 or BE34_RS21585

36. UDP-N-acetylglucosamine-N-acetylmuramyl-(pentapeptide)pyrophosphoryl-undecaprenol N-acetylglucosamine transferase, EC 2.4.1.227
   Undecaprenyl-diphospho-N-acetylmuramoyl-L-alanyl-gamma-D-glutamyl-L-lysyl-D-alanyl-D-alanine + UDP-N-acetyl-alpha-D-glucosamine(2-) => H+ + Undecaprenyl-diphospho-N-acetylmuramoyl-(N-acetylglucosamine)-L-alanyl-gamma-D-glutamyl-L-lysyl-D-alanyl-D-alanine + UDP  (cytosol)
   Genes: BE34_RS21570 or WP_000016559.1

37. glutamine synthetase (uaaGgla), EC 6.3.1.2
   ATP + Ammonium + Undecaprenyl-diphospho-N-acetylmuramoyl-(N-acetylglucosamine)-L-alanyl-gamma-D-glutamyl-L-lysyl-D-alanyl-D-alanine => ADP + H+ + phosphate + Undecaprenyl-diphospho-N-acetylmuramoyl-(N-acetylglucosamine)-L-alanyl-D-isoglutaminyl-L-lysyl-D-alanyl-D-alanine  (cytosol)
   Genes: BE34_RS03590

38. Undecaprenyl diphosphate synthase, EC 2.5.1.31
   Farnesyl diphosphate + 8 Isopentenyl diphosphate => 8 Diphosphate + Undecaprenyl diphosphate  (cytosol)
   Genes: BE34_RS21175

39. URFGTT, EC 2.1.1.-
   2-Octaprenyl-6-methoxy-1,4-benzoquinone + S-Adenosyl-L-methionine => 2-Octaprenyl-3-methyl-6-methoxy-1,4-benzoquinone + S-Adenosyl-L-homocysteine + H+  (cytosol)
   Genes: 868201.3.4106_13.peg